One subsystem of Prokaryote_Universal (emmamglass/reconstructor), a genome-scale metabolic model of an organism or community that the file does not name: 5 reactions.
The model file names no subsystems; reactions are grouped by the subsystem or pathway that their identifiers have in BiGG, VMH, KEGG or MetaCyc, so a group may be only a fragment of its pathway.

- Ethylmalonyl-CoA <-> (2S)-Methylsuccinyl-CoA in the cytosol. RXN-8958, no gene assigned.
- (2S)-Methylsuccinyl-CoA -> 2 H+ + Mesaconyl-CoA in the cytosol. RXN-8959, no gene assigned.
- H2O + Mesaconyl-CoA <-> (2R,3S)-beta-methylmalyl-CoA in the cytosol. RXN-8960 (EC 4.2.1.148), no gene assigned.
- (2R,3S)-beta-methylmalyl-CoA <-> Glyoxalate + Propionyl-CoA in the cytosol. RXN-8961, no gene assigned.
- H+ + (2S)-Methylsuccinyl-CoA + ETF-Oxidized <-> Mesaconyl-CoA + ETF-Reduced in the cytosol. rxn42705_c (EC 1.3.8.12), no gene assigned.

Subsystem: ethylmalonyl-CoA pathway